Leukotriene metabolism in Homo sapiens (part 2 of 2)
Subsystem of blankName (saracardoso/Metabolic_Models), a genome-scale metabolic model of Homo sapiens. It holds 169 reactions and 205 genes.

84. MAR01158, EC 6.2.1.3
   5-oxo-12(R)-hydroxy-eicosa-(8E,10E,14Z)-trienoyl-CoA + AMP + PPi → 6,7-dihydro-5-oxo-LTB4 + ATP + CoA  (mitochondria)
   Genes: ACSL4 or ACSBG1 or ACSL3 or ACSBG2 or SLC27A2 or ACSL1 or ACSL6 or ACSL5 or MEIKIN
   Evidence: PMID 9784915
   MetaNetX MNXR103874 Closed in the default model.

85. MAR01161, EC 1.3.3.6
   5-oxo-12(R)-hydroxy-eicosa-(8E,10E,14Z)-trienoyl-CoA + O2 → 5-oxo-12(R)-hydroxy-eicosa-(2E,8E,10E,14Z)-tetraenoyl-CoA + H2O2  (mitochondria)
   Genes: ACOX3 or ACOX1
   Evidence: PMID 7649996
   MetaNetX MNXR103872

86. MAR01163, EC 4.2.1.17
   5-oxo-12(R)-hydroxy-eicosa-(2E,8E,10E,14Z)-tetraenoyl-CoA + H2O → 3(S),12(R)-dihydroxy-5-oxo-eicosa-(8E,10E,14Z)-trienoyl-CoA  (mitochondria)
   Genes: HADHA and EHHADH and ECHS1
   Evidence: PMID 7649996
   MetaNetX MNXR103876

87. MAR01165, EC 1.1.1.35, 1.1.1.211
   3(S),12(R)-dihydroxy-5-oxo-eicosa-(8E,10E,14Z)-trienoyl-CoA + NAD+ → 3,5-dioxo-12(R)-hydroxy-eicosa-(8E,10E,14Z)-trienoyl-CoA + H+ + NADH  (mitochondria)
   Genes: HSD17B10 and HADHA and HADH
   Evidence: PMID 7649996
   MetaNetX MNXR103877

88. MAR01167, EC 2.3.1.16, 1.1.1.211
   3,5-dioxo-12(R)-hydroxy-eicosa-(8E,10E,14Z)-trienoyl-CoA + CoA → 3-oxo-10(R)-hydroxy-octadeca-(6E,8E,12Z)-trienoyl-CoA + acetyl-CoA  (mitochondria)
   Genes: HADHA and HADHB and ACAA2
   Evidence: PMID 7649996
   MetaNetX MNXR103875

89. MAR01170, EC 3.1.2.2
   3-oxo-10(R)-hydroxy-octadeca-(6E,8E,12Z)-trienoyl-CoA + H2O → 3-oxo-10(R)-hydroxy-octadeca-(6E,8E,12Z)-trienoate + CoA + H+  (mitochondria)
   Genes: ACOT7 or ACOT2 or BAAT or ACOT4 or ACOT1 or ACOT6
   Evidence: PMID 11673457
   MetaNetX MNXR103878

90. MAR01162, EC 1.3.3.6
   5-oxo-12(R)-hydroxy-eicosa-(8E,10E,14Z)-trienoyl-CoA + O2 → 5-oxo-12(R)-hydroxy-eicosa-(2E,8E,10E,14Z)-tetraenoyl-CoA + H2O2  (peroxisome)
   Genes: ACOX3 or ACOX1
   Evidence: PMID 7649996
   MetaNetX MNXR103872

91. MAR01164, EC 4.2.1.17
   5-oxo-12(R)-hydroxy-eicosa-(2E,8E,10E,14Z)-tetraenoyl-CoA + H2O → 3(S),12(R)-dihydroxy-5-oxo-eicosa-(8E,10E,14Z)-trienoyl-CoA  (peroxisome)
   Genes: HADHA and EHHADH and ECI1 and ECI2
   Evidence: PMID 7649996
   MetaNetX MNXR103876

92. MAR01166, EC 1.1.1.35, 1.1.1.211
   3(S),12(R)-dihydroxy-5-oxo-eicosa-(8E,10E,14Z)-trienoyl-CoA + NAD+ → 3,5-dioxo-12(R)-hydroxy-eicosa-(8E,10E,14Z)-trienoyl-CoA + H+ + NADH  (peroxisome)
   Genes: ACAA1 and EHHADH and HSD17B4
   Evidence: PMID 7649996
   MetaNetX MNXR103877

93. MAR01168, EC 2.3.1.16
   3,5-dioxo-12(R)-hydroxy-eicosa-(8E,10E,14Z)-trienoyl-CoA + CoA → 3-oxo-10(R)-hydroxy-octadeca-(6E,8E,12Z)-trienoyl-CoA + acetyl-CoA  (peroxisome)
   Genes: ACAA1 and MYO5B
   Evidence: PMID 7649996
   MetaNetX MNXR103875

94. MAR01171, EC 3.1.2.2
   3-oxo-10(R)-hydroxy-octadeca-(6E,8E,12Z)-trienoyl-CoA + H2O → 3-oxo-10(R)-hydroxy-octadeca-(6E,8E,12Z)-trienoate + CoA + H+  (peroxisome)
   Genes: ACOT7 or ACOT2 or BAAT or ACOT4 or ACOT1 or ACOT6
   Evidence: PMID 11673457
   MetaNetX MNXR103878

95. MAR01186
   5-oxo-(6E)-12-epi-LTB4 ⇌ 5-oxo-12-HETE  (cytosol)
   Evidence: PMID 1326548, 7929234

96. MAR01190, EC 1.1.1.184
   5-oxo-(6E)-12-epi-LTB4 + H+ + NADPH ⇌ 6-trans-12-epi-LTB4 + NADP+  (cytosol)
   Genes: DHRS4 or CBR1 or CBR3
   Evidence: PMID 9694844

97. MAR01191, EC 1.1.1.184
   5-oxo-(6E)-12-epi-LTB4 + H+ + NADPH ⇌ 6-trans-12-epi-LTB4 + NADP+  (mitochondria)
   Genes: DHRS4 or CBR1 or CBR3
   Evidence: PMID 9694844

98. MAR01192, EC 1.1.1.184
   5-oxo-(6E)-12-epi-LTB4 + H+ + NADPH ⇌ 6-trans-12-epi-LTB4 + NADP+  (peroxisome)
   Genes: DHRS4 or CBR1 or CBR3
   Evidence: PMID 9694844

99. MAR01193, EC 1.14.14.1
   5-oxo-(6E)-12-epi-LTB4 + H+ + NADPH ⇌ 6,7-dihydro-5-oxo-12-epi-LTB4 + NADP+  (cytosol)
   Genes: CYP3A43 or CYP2D6 or CYP3A5 or CYP2C18 or CYP2E1 or CYP2J2 or CYP19A1 or CYP1B1 or CYP2C9 or CYP2C8 or CYP1A1 or CYP1A2 or CYP4B1 or CYP2U1 or CYP3A4 or CYP3A7 or CYP2C19 or CYP2S1 or CYP4F11 or CYP4Z1 or CYP4F12 or CYP4X1 or CYP4F8 or CYP2B6 or CYP2F1 or CYP2A13 or CYP2A7 or CYP2A6 or CYP3A7-CYP3A51P
   Evidence: PMID 9694844

100. MAR01197
   6,7-dihydro-12-epi-LTB4 + NADP+ ⇌ 6,7-dihydro-5-oxo-12-epi-LTB4 + H+ + NADPH  (cytosol)

101. MAR01200, EC 6.2.1.3
   5-oxo-12(S)-hydroxy-eicosa-(8E,10E,14Z)-trienoyl-CoA + AMP + PPi ⇌ 6,7-dihydro-5-oxo-12-epi-LTB4 + ATP + CoA  (cytosol)
   Genes: ACSL4 or ACSBG1 or ACSL3 or ACSBG2 or SLC27A2 or ACSL1 or ACSL6 or ACSL5 or MEIKIN
   Evidence: PMID 9784915
   MetaNetX MNXR103884

102. MAR01194, EC 1.14.14.1
   5-oxo-(6E)-12-epi-LTB4 + H+ + NADPH ⇌ 6,7-dihydro-5-oxo-12-epi-LTB4 + NADP+  (mitochondria)
   Genes: CYP3A43 or CYP2D6 or CYP3A5 or CYP2C18 or CYP2E1 or CYP2J2 or CYP19A1 or CYP1B1 or CYP2C9 or CYP2C8 or CYP1A1 or CYP1A2 or CYP4B1 or CYP2U1 or CYP3A4 or CYP3A7 or CYP2C19 or CYP2S1 or CYP4F11 or CYP4Z1 or CYP4F12 or CYP4X1 or CYP4F8 or CYP2B6 or CYP2F1 or CYP2A13 or CYP2A7 or CYP2A6 or CYP3A7-CYP3A51P
   Evidence: PMID 9694844

103. MAR01198
   6,7-dihydro-12-epi-LTB4 + NADP+ ⇌ 6,7-dihydro-5-oxo-12-epi-LTB4 + H+ + NADPH  (mitochondria)

104. MAR01201, EC 6.2.1.3
   5-oxo-12(S)-hydroxy-eicosa-(8E,10E,14Z)-trienoyl-CoA + AMP + PPi ⇌ 6,7-dihydro-5-oxo-12-epi-LTB4 + ATP + CoA  (mitochondria)
   Genes: ACSL4 or ACSBG1 or ACSL3 or ACSBG2 or SLC27A2 or ACSL1 or ACSL6 or ACSL5 or MEIKIN
   Evidence: PMID 9784915
   MetaNetX MNXR103884

105. MAR01195, EC 1.14.14.1
   5-oxo-(6E)-12-epi-LTB4 + H+ + NADPH ⇌ 6,7-dihydro-5-oxo-12-epi-LTB4 + NADP+  (endoplasmic reticulum)
   Genes: CYP3A43 or CYP2D6 or CYP3A5 or CYP2C18 or CYP2E1 or CYP2J2 or CYP19A1 or CYP1B1 or CYP2C9 or CYP2C8 or CYP1A1 or CYP1A2 or CYP4B1 or CYP2U1 or CYP3A4 or CYP3A7 or CYP2C19 or CYP2S1 or CYP4F11 or CYP4Z1 or CYP4F12 or CYP4X1 or CYP4F8 or CYP2B6 or CYP2F1 or CYP2A13 or CYP2A7 or CYP2A6 or CYP3A7-CYP3A51P
   Evidence: PMID 9694844

106. MAR01202, EC 6.2.1.3
   5-oxo-12(S)-hydroxy-eicosa-(8E,10E,14Z)-trienoyl-CoA + AMP + PPi ⇌ 6,7-dihydro-5-oxo-12-epi-LTB4 + ATP + CoA  (endoplasmic reticulum)
   Genes: ACSL4 or ACSBG1 or ACSL3 or ACSBG2 or SLC27A2 or ACSL1 or ACSL6 or ACSL5 or MEIKIN
   Evidence: PMID 9784915
   MetaNetX MNXR103884

107. MAR01196, EC 1.14.14.1
   5-oxo-(6E)-12-epi-LTB4 + H+ + NADPH ⇌ 6,7-dihydro-5-oxo-12-epi-LTB4 + NADP+  (peroxisome)
   Genes: CYP3A43 or CYP2D6 or CYP3A5 or CYP2C18 or CYP2E1 or CYP2J2 or CYP19A1 or CYP1B1 or CYP2C9 or CYP2C8 or CYP1A1 or CYP1A2 or CYP4B1 or CYP2U1 or CYP3A4 or CYP3A7 or CYP2C19 or CYP2S1 or CYP4F11 or CYP4Z1 or CYP4F12 or CYP4X1 or CYP4F8 or CYP2B6 or CYP2F1 or CYP2A13 or CYP2A7 or CYP2A6 or CYP3A7-CYP3A51P
   Evidence: PMID 9694844

108. MAR01199
   6,7-dihydro-12-epi-LTB4 + NADP+ ⇌ 6,7-dihydro-5-oxo-12-epi-LTB4 + H+ + NADPH  (peroxisome)

109. MAR01203, EC 6.2.1.3
   5-oxo-12(S)-hydroxy-eicosa-(8E,10E,14Z)-trienoyl-CoA + AMP + PPi ⇌ 6,7-dihydro-5-oxo-12-epi-LTB4 + ATP + CoA  (peroxisome)
   Genes: ACSL4 or ACSBG1 or ACSL3 or ACSBG2 or SLC27A2 or ACSL1 or ACSL6 or ACSL5 or MEIKIN
   Evidence: PMID 9784915
   MetaNetX MNXR103884

110. MAR01204, EC 1.3.3.6
   5-oxo-12(S)-hydroxy-eicosa-(8E,10E,14Z)-trienoyl-CoA + O2 → 5-oxo-12(S)-hydroxy-eicosa-(2E,8E,10E,14Z)-tetraenoyl-CoA + H2O2  (mitochondria)
   Genes: ACOX3 or ACOX1
   Evidence: PMID 7649996
   MetaNetX MNXR103880

111. MAR01206, EC 4.2.1.17
   5-oxo-12(S)-hydroxy-eicosa-(2E,8E,10E,14Z)-tetraenoyl-CoA + H2O → 3(S),12(S)-dihydroxy-5-oxo-eicosa-(8E,10E,14Z)-trienoyl-CoA  (mitochondria)
   Genes: HADHA and EHHADH and ECHS1
   Evidence: PMID 7649996
   MetaNetX MNXR103883

112. MAR01208, EC 1.1.1.35, 1.1.1.211
   3(S),12(S)-dihydroxy-5-oxo-eicosa-(8E,10E,14Z)-trienoyl-CoA + NAD+ → 3,5-dioxo-12(S)-hydroxy-eicosa-(8E,10E,14Z)-trienoyl-CoA + H+ + NADH  (mitochondria)
   Genes: HSD17B10 and HADHA and HADH
   Evidence: PMID 7649996
   MetaNetX MNXR103879

113. MAR01210, EC 2.3.1.16, 1.1.1.211
   3,5-dioxo-12(S)-hydroxy-eicosa-(8E,10E,14Z)-trienoyl-CoA + CoA → 3-oxo-10(S)-hydroxy-octadeca-(6E,8E,12Z)-trienoyl-CoA + acetyl-CoA  (mitochondria)
   Genes: HADHA and HADHB and ACAA2
   Evidence: PMID 7649996
   MetaNetX MNXR103881

114. MAR01212, EC 3.1.2.2
   3-oxo-10(S)-hydroxy-octadeca-(6E,8E,12Z)-trienoyl-CoA + H2O → 3-oxo-10(S)-hydroxy-octadeca-(6E,8E,12Z)-trienoate + CoA + H+  (mitochondria)
   Genes: ACOT7 or ACOT2 or BAAT or ACOT4 or ACOT1 or ACOT6
   Evidence: PMID 11673457
   MetaNetX MNXR103882

115. MAR01205, EC 1.3.3.6
   5-oxo-12(S)-hydroxy-eicosa-(8E,10E,14Z)-trienoyl-CoA + O2 → 5-oxo-12(S)-hydroxy-eicosa-(2E,8E,10E,14Z)-tetraenoyl-CoA + H2O2  (peroxisome)
   Genes: ACOX3 or ACOX1
   Evidence: PMID 7649996
   MetaNetX MNXR103880

116. MAR01207, EC 4.2.1.17
   5-oxo-12(S)-hydroxy-eicosa-(2E,8E,10E,14Z)-tetraenoyl-CoA + H2O → 3(S),12(S)-dihydroxy-5-oxo-eicosa-(8E,10E,14Z)-trienoyl-CoA  (peroxisome)
   Genes: HADHA and EHHADH and ECI1 and ECI2
   Evidence: PMID 7649996
   MetaNetX MNXR103883

117. MAR01209, EC 1.1.1.35, 1.1.1.211
   3(S),12(S)-dihydroxy-5-oxo-eicosa-(8E,10E,14Z)-trienoyl-CoA + NAD+ → 3,5-dioxo-12(S)-hydroxy-eicosa-(8E,10E,14Z)-trienoyl-CoA + H+ + NADH  (peroxisome)
   Genes: ACAA1 and EHHADH and HSD17B4
   Evidence: PMID 7649996
   MetaNetX MNXR103879

118. MAR01211, EC 2.3.1.16
   3,5-dioxo-12(S)-hydroxy-eicosa-(8E,10E,14Z)-trienoyl-CoA + CoA → 3-oxo-10(S)-hydroxy-octadeca-(6E,8E,12Z)-trienoyl-CoA + acetyl-CoA  (peroxisome)
   Genes: ACAA1 and MYO5B
   Evidence: PMID 7649996
   MetaNetX MNXR103881

119. MAR01213, EC 3.1.2.2
   3-oxo-10(S)-hydroxy-octadeca-(6E,8E,12Z)-trienoyl-CoA + H2O → 3-oxo-10(S)-hydroxy-octadeca-(6E,8E,12Z)-trienoate + CoA + H+  (peroxisome)
   Genes: ACOT7 or ACOT2 or BAAT or ACOT4 or ACOT1 or ACOT6
   Evidence: PMID 11673457
   MetaNetX MNXR103882

120. MAR01245, EC 1.1.1.184
   20-COOH-10,11-dihydro-LTB4 + NADP+ → 20-COOH-LTB4 + H+ + NADPH  (mitochondria)
   Genes: DHRS4 or CBR1 or CBR3
   Evidence: PMID 9862787, 8847485
   MetaNetX MNXR103987

121. MAR01133, EC 1.2.1.3
   20-COOH-LTB4 + 2 H+ + NADH → 20-oxo-LTB4 + H2O + NAD+  (mitochondria)
   Genes: ALDH3A2 or ALDH2 or ALDH1B1 or ALDH9A1 or ALDH7A1
   Evidence: PMID 9799565, 9862787, 11368003
   MetaNetX MNXR103766 Closed in the default model.

122. MAR01247
   20-COOH-LTB4 + CoA + FAD + H2O + NAD+ → 18-COOH-LTB4 + acetyl-CoA + FADH2 + H+ + NADH  (mitochondria)

123. MAR01249, EC 6.2.1.3
   20-COOH-LTB4 + ATP + CoA ⇌ 20-CoA-20-oxo-LTB4 + AMP + PPi  (mitochondria)
   Genes: ACSL4 or ACSBG1 or ACSL3 or ACSBG2 or SLC27A2 or ACSL1 or ACSL6 or ACSL5 or MEIKIN
   Evidence: PMID 9784915
   MetaNetX MNXR103965

124. MAR01253, EC 1.3.3.6
   20-CoA-20-oxo-LTB4 + O2 → (18E)-20-oxo-20-CoA-LTB4 + H2O2  (mitochondria)
   Genes: ACOX3 or ACOX1
   Evidence: PMID 12054595
   MetaNetX MNXR103964

125. MAR01255, EC 4.2.1.17
   (18E)-20-oxo-20-CoA-LTB4 + H2O → 20-CoA-20-oxo-18r-hydroxy-LTB4  (mitochondria)
   Genes: HADHA and EHHADH and ECHS1
   Evidence: PMID 12054595
   MetaNetX MNXR103966

126. MAR01257, EC 1.1.1.35, 1.1.1.211
   20-CoA-20-oxo-18r-hydroxy-LTB4 + NAD+ → 18,20-dioxo-20-CoA-LTB4 + H+ + NADH  (mitochondria)
   Genes: HSD17B10 and HADHA and HADH
   Evidence: PMID 12054595
   MetaNetX MNXR103967

127. MAR01259, EC 2.3.1.16, 1.1.1.211
   18,20-dioxo-20-CoA-LTB4 + CoA → 18-CoA-18-oxo-dinor-LTB4 + acetyl-CoA  (mitochondria)
   Genes: HADHA and HADHB and ACAA2
   Evidence: PMID 12054595
   MetaNetX MNXR103962

128. MAR01261, EC 3.1.2.2
   18-CoA-18-oxo-dinor-LTB4 + H2O → CoA + H+ + omega-carboxy-trinor-LTB4  (mitochondria)
   Genes: ACOT7 or ACOT2 or BAAT or ACOT4 or ACOT1 or ACOT6
   Evidence: PMID 11673457
   MetaNetX MNXR103963

129. MAR01246, EC 1.1.1.184
   20-COOH-10,11-dihydro-LTB4 + NADP+ → 20-COOH-LTB4 + H+ + NADPH  (peroxisome)
   Genes: DHRS4 or CBR1 or CBR3
   Evidence: PMID 9862787, 8847485
   MetaNetX MNXR103987

130. MAR01251, EC 6.2.1.3
   20-COOH-LTB4 + ATP + CoA ⇌ 20-CoA-20-oxo-LTB4 + AMP + PPi  (peroxisome)
   Genes: ACSL4 or ACSBG1 or ACSL3 or ACSBG2 or SLC27A2 or ACSL1 or ACSL6 or ACSL5 or MEIKIN
   Evidence: PMID 9784915
   MetaNetX MNXR103965

131. MAR01254, EC 1.3.3.6
   20-CoA-20-oxo-LTB4 + O2 → (18E)-20-oxo-20-CoA-LTB4 + H2O2  (peroxisome)
   Genes: ACOX3 or ACOX1
   Evidence: PMID 12054595
   MetaNetX MNXR103964

132. MAR01256, EC 4.2.1.17
   (18E)-20-oxo-20-CoA-LTB4 + H2O → 20-CoA-20-oxo-18r-hydroxy-LTB4  (peroxisome)
   Genes: HADHA and EHHADH and ECI1 and ECI2
   Evidence: PMID 12054595
   MetaNetX MNXR103966

133. MAR01258, EC 1.1.1.35, 1.1.1.211
   20-CoA-20-oxo-18r-hydroxy-LTB4 + NAD+ → 18,20-dioxo-20-CoA-LTB4 + H+ + NADH  (peroxisome)
   Genes: ACAA1 and EHHADH and HSD17B4
   Evidence: PMID 12054595
   MetaNetX MNXR103967

134. MAR01260, EC 2.3.1.16
   18,20-dioxo-20-CoA-LTB4 + CoA → 18-CoA-18-oxo-dinor-LTB4 + acetyl-CoA  (peroxisome)
   Genes: ACAA1 and MYO5B
   Evidence: PMID 12054595
   MetaNetX MNXR103962

135. MAR01262, EC 3.1.2.2
   18-CoA-18-oxo-dinor-LTB4 + H2O → CoA + H+ + omega-carboxy-trinor-LTB4  (peroxisome)
   Genes: ACOT7 or ACOT2 or BAAT or ACOT4 or ACOT1 or ACOT6
   Evidence: PMID 11673457
   MetaNetX MNXR103963

136. MAR01250, EC 6.2.1.3
   20-COOH-LTB4 + ATP + CoA → 20-CoA-20-oxo-LTB4 + AMP + PPi  (endoplasmic reticulum)
   Genes: ACSL4 or ACSBG1 or ACSL3 or ACSBG2 or SLC27A2 or ACSL1 or ACSL6 or ACSL5 or MEIKIN
   Evidence: PMID 9784915
   MetaNetX MNXR103965 Closed in the default model.

137. MAR01263, EC 6.2.1.3
   10,11-dihydro-LTB4-CoA + AMP + PPi → 10,11-dihydro-LTB4 + ATP + CoA  (cytosol)
   Genes: ACSL4 or ACSBG1 or ACSL3 or ACSBG2 or SLC27A2 or ACSL1 or ACSL6 or ACSL5 or MEIKIN
   Evidence: PMID 9784915
   MetaNetX MNXR103910 Closed in the default model.

138. MAR01265, EC 6.2.1.3
   10,11-dihydro-LTB4-CoA + AMP + PPi → 10,11-dihydro-LTB4 + ATP + CoA  (endoplasmic reticulum)
   Genes: ACSL4 or ACSBG1 or ACSL3 or ACSBG2 or SLC27A2 or ACSL1 or ACSL6 or ACSL5 or MEIKIN
   Evidence: PMID 9784915
   MetaNetX MNXR103911 Closed in the default model.

139. MAR01235, EC 1.14.13.30
   10,11-dihydro-LTB4 + H+ + NADPH + O2 → 20-OH-10,11-dihydro-LTB4 + H2O + NADP+  (endoplasmic reticulum)
   Genes: CYP4F11 or CYP4F22 or CYP4F2 or CYP4F8 or CYP4F3
   Evidence: PMID 9862787, 8244977
   MetaNetX MNXR103902 Closed in the default model.

140. MAR01237, EC 1.14.13.30
   20-OH-10,11-dihydro-LTB4 + H+ + NADPH + O2 → 10,11-dihydro-20-dihydroxy-LTB4 + H2O + NADP+  (endoplasmic reticulum)
   Genes: CYP4F11 or CYP4F22 or CYP4F2 or CYP4F8 or CYP4F3
   Evidence: PMID 9862787, 8244977
   MetaNetX MNXR103904 Closed in the default model.

141. MAR01239, EC 1.14.13.30
   10,11-dihydro-20-dihydroxy-LTB4 + H+ + NADPH + O2 → 10,11-dihydro-20-trihydroxy-LTB4 + H2O + NADP+  (endoplasmic reticulum)
   Genes: CYP4F11 or CYP4F22 or CYP4F2 or CYP4F8 or CYP4F3
   Evidence: PMID 9862787, 8244977
   MetaNetX MNXR103903 Closed in the default model.

142. MAR01270, EC 1.3.3.6
   10,11-dihydro-LTB4-CoA + O2 → 5(S),12(R)-dihydroxy-eicosa-2,8-trans-6,14-cis-tetraenoyl-CoA + H2O2  (mitochondria)
   Genes: ACOX3 or ACOX1
   Evidence: PMID 11368003, 9862787
   MetaNetX MNXR103909

143. MAR01272, EC 4.2.1.17
   5(S),12(R)-dihydroxy-eicosa-2,8-trans-6,14-cis-tetraenoyl-CoA + H2O → 3(S),5(S),12(R)-trihydroxy-eicosa-8-trans-6,14-cis-trienoyl-CoA  (mitochondria)
   Genes: HADHA and EHHADH and ECHS1
   Evidence: PMID 11368003, 9862787
   MetaNetX MNXR103912

144. MAR01274, EC 1.1.1.35, 1.1.1.211
   3(S),5(S),12(R)-trihydroxy-eicosa-8-trans-6,14-cis-trienoyl-CoA + NAD+ → 3-oxo-5(S),12(R)-dihydroxy-eicosa-8-trans-6,14-cis-trienoyl-CoA + H+ + NADH  (mitochondria)
   Genes: HSD17B10 and HADHA and HADH
   Evidence: PMID 11368003, 9862787
   MetaNetX MNXR103913

145. MAR01276, EC 2.3.1.16, 1.1.1.211
   3-oxo-5(S),12(R)-dihydroxy-eicosa-8-trans-6,14-cis-trienoyl-CoA + CoA → 3(S),10(R)-OH-octadeca-6-trans-4,12-cis-trienoyl-CoA + acetyl-CoA  (mitochondria)
   Genes: HADHA and HADHB and ACAA2
   Evidence: PMID 9862787, 11368003
   MetaNetX MNXR103907

146. MAR01278, EC 3.1.2.2
   3(S),10(R)-OH-octadeca-6-trans-4,12-cis-trienoyl-CoA + H2O → 3(S),10(R)-OH-octadeca-6-trans-4,12-cis-trienoate + CoA + H+  (mitochondria)
   Genes: ACOT7 or ACOT2 or BAAT or ACOT4 or ACOT1 or ACOT6
   Evidence: PMID 11673457
   MetaNetX MNXR103908

147. MAR01271, EC 1.3.3.6
   10,11-dihydro-LTB4-CoA + O2 → 5(S),12(R)-dihydroxy-eicosa-2,8-trans-6,14-cis-tetraenoyl-CoA + H2O2  (peroxisome)
   Genes: ACOX3 or ACOX1
   Evidence: PMID 11368003, 9862787
   MetaNetX MNXR103909

148. MAR01273, EC 4.2.1.17
   5(S),12(R)-dihydroxy-eicosa-2,8-trans-6,14-cis-tetraenoyl-CoA + H2O → 3(S),5(S),12(R)-trihydroxy-eicosa-8-trans-6,14-cis-trienoyl-CoA  (peroxisome)
   Genes: HADHA and EHHADH and ECI1 and ECI2
   Evidence: PMID 11368003, 9862787
   MetaNetX MNXR103912

149. MAR01275, EC 1.1.1.35, 1.1.1.211
   3(S),5(S),12(R)-trihydroxy-eicosa-8-trans-6,14-cis-trienoyl-CoA + NAD+ → 3-oxo-5(S),12(R)-dihydroxy-eicosa-8-trans-6,14-cis-trienoyl-CoA + H+ + NADH  (peroxisome)
   Genes: ACAA1 and EHHADH and HSD17B4
   Evidence: PMID 11368003, 9862787
   MetaNetX MNXR103913

150. MAR01277, EC 2.3.1.16
   3-oxo-5(S),12(R)-dihydroxy-eicosa-8-trans-6,14-cis-trienoyl-CoA + CoA → 3(S),10(R)-OH-octadeca-6-trans-4,12-cis-trienoyl-CoA + acetyl-CoA  (peroxisome)
   Genes: ACAA1 and MYO5B
   Evidence: PMID 9862787, 11368003
   MetaNetX MNXR103907

151. MAR01279, EC 3.1.2.2
   3(S),10(R)-OH-octadeca-6-trans-4,12-cis-trienoyl-CoA + H2O → 3(S),10(R)-OH-octadeca-6-trans-4,12-cis-trienoate + CoA + H+  (peroxisome)
   Genes: ACOT7 or ACOT2 or BAAT or ACOT4 or ACOT1 or ACOT6
   Evidence: PMID 11673457
   MetaNetX MNXR103908

152. MAR01285
   10,11-dihydro-12-epi-LTB4 → 10,11-dihydro-LTB4  (cytosol)
   Evidence: PMID 9862787, 8244977
   MetaNetX MNXR103899 Closed in the default model.

153. MAR01287, EC 1.14.13.34
   H+ + leukotriene E4 + NADPH + O2 → 20-hydroxy-LTE4 + H2O + NADP+  (peroxisome)
   Evidence: PMID 12054595
   KEGG R04256; MetaNetX MNXR103956, MNXR108763

154. MAR01288, EC 1.1.1.1
   20-hydroxy-LTE4 + NAD+ → 20-oxo-LTE4 + H+ + NADH  (peroxisome)
   Genes: ADHFE1 or ADH6 or ADH1A or ADH7 or ADH1B or ADH5 or ADH4 or ADH1C
   Evidence: PMID 12054595
   MetaNetX MNXR103957

155. MAR01289, EC 1.2.1.3
   20-oxo-LTE4 + H2O + NAD+ → 20-COOH-LTE4 + 2 H+ + NADH  (peroxisome)
   Genes: ALDH3A2 or ALDH2 or ALDH1B1 or ALDH9A1 or ALDH7A1
   Evidence: PMID 12054595
   MetaNetX MNXR103958

156. MAR01290, EC 6.2.1.3
   20-COOH-LTE4-CoA + AMP + PPi ⇌ 20-COOH-LTE4 + ATP + CoA  (peroxisome)
   Genes: ACSL4 or ACSBG1 or ACSL3 or ACSBG2 or SLC27A2 or ACSL1 or ACSL6 or ACSL5 or MEIKIN
   Evidence: PMID 9784915
   MetaNetX MNXR103979

157. MAR01291, EC 1.3.3.6
   20-COOH-LTE4-CoA + O2 → (18E)-20-oxo-20-CoA-LTE4 + H2O2  (peroxisome)
   Genes: ACOX3 or ACOX1
   Evidence: PMID 12054595
   MetaNetX MNXR103978

158. MAR01292, EC 4.2.1.17
   (18E)-20-oxo-20-CoA-LTE4 + H2O → 18(R)-hydroxy-20-oxo-20-CoA-LTE4  (peroxisome)
   Genes: HADHA and EHHADH and ECI1 and ECI2
   Evidence: PMID 12054595
   MetaNetX MNXR103980

159. MAR01293, EC 1.1.1.35, 1.1.1.211
   18(R)-hydroxy-20-oxo-20-CoA-LTE4 + NAD+ → 20-COOH-18-oxo-LTE4-CoA + H+ + NADH  (peroxisome)
   Genes: ACAA1 and EHHADH and HSD17B4
   Evidence: PMID 12054595, 12054595
   MetaNetX MNXR103974

160. MAR01294, EC 2.3.1.16
   20-COOH-18-oxo-LTE4-CoA + CoA → acetyl-CoA + omega-COOH-dinor-LTE4-CoA  (peroxisome)
   Genes: ACAA1 and MYO5B
   Evidence: PMID 12054595
   MetaNetX MNXR103977

161. MAR01295, EC 3.1.2.2
   18-COOH-LTE4 + CoA + H+ ⇌ H2O + omega-COOH-dinor-LTE4-CoA  (peroxisome)
   Genes: ACOT7 or ACOT2 or BAAT or ACOT4 or ACOT1 or ACOT6
   Evidence: PMID 11673457
   MetaNetX MNXR103976

162. MAR01296, EC 1.3.3.6
   O2 + omega-COOH-dinor-LTE4-CoA → 18-COOH-(16E)-dinor-LTE5-CoA + H2O2  (peroxisome)
   Genes: ACAA1 or ACOX3 or ACOX1 or ACOX2
   Evidence: PMID 12054595
   MetaNetX MNXR103981

163. MAR01297, EC 1.3.1.34
   18-COOH-(15E)-dinor-LTE4-CoA + NADP+ ⇌ 18-COOH-(16E)-dinor-LTE5-CoA + H+ + NADPH  (peroxisome)
   Genes: DECR1 or DECR2
   Evidence: PMID 12054595
   MetaNetX MNXR103982

164. MAR01298, EC 5.3.3.8
   16e-18-oxo-18-CoA-dinor-LTE4 ⇌ 18-COOH-(15E)-dinor-LTE4-CoA  (peroxisome)
   Genes: HADHA and EHHADH and ECI1 and ECI2
   Evidence: PMID 12054595

165. MAR01299, EC 4.2.1.17
   16e-18-oxo-18-CoA-dinor-LTE4 + H2O → 16(S)-hydroxy-18-oxo-18-CoA-LTE4  (peroxisome)
   Genes: HADHA and EHHADH and ECI1 and ECI2
   Evidence: PMID 12054595
   MetaNetX MNXR103983

166. MAR01300, EC 1.1.1.35, 1.1.1.211
   16(S)-hydroxy-18-oxo-18-CoA-LTE4 + NAD+ → 16,18-oxo-18-CoA-dinor-LTE4 + H+ + NADH  (peroxisome)
   Genes: ACAA1 and EHHADH and HSD17B4
   Evidence: PMID 12054595, 12054595
   MetaNetX MNXR103975

167. MAR01301, EC 2.3.1.16
   16e-18-oxo-18-CoA-dinor-LTE4 + CoA + H2O → acetyl-CoA + 5 H+ + omega-COOH-tetranor-LTE3-CoA  (peroxisome)
   Genes: ACAA1 and MYO5B

168. MAR01303, EC 1.3.3.6
   3 H+ + O2 + omega-COOH-tetranor-LTE3-CoA → (13E)-tetranor-16-oxo-16-CoA-LTE4 + H2O2  (peroxisome)
   Genes: ACOX3 or ACOX1

169. MAR01304, EC 3.1.2.2
   (13E)-tetranor-16-oxo-16-CoA-LTE4 + H2O → (13E)-tetranor-16-carboxy-LTE4 + CoA + H+  (peroxisome)
   Genes: ACOT7 or ACOT2 or BAAT or ACOT4 or ACOT1 or ACOT6
   Evidence: PMID 11673457
   MetaNetX MNXR103984